One subsystem of AGORA2 Escherichia coli P0304816 2, a genome-scale metabolic model of Escherichia coli P0304816 2, version 2.01: 1145 reactions (part 3 of 5).

451. beta-glucuronidase reaction product export Etravarine Dihydroxylated (M4  M5  M6), periplasmatic
   Etravarine Dihydroxylated (M4, M5, M6) [cytosol] → Etravarine Dihydroxylated (M4, M5, M6) [periplasm]

452. Etravarine Dihydroxylated (M4, M5, M6) diffusion extracellular to periplasm
   Etravarine Dihydroxylated (M4, M5, M6) [extracellular space] ⇌ Etravarine Dihydroxylated (M4, M5, M6) [periplasm]

453. Dihydroxyvoriconazole Glucuronide diffusion extracellular to periplasm
   Dihydroxyvoriconazole Glucuronide [extracellular space] ⇌ Dihydroxyvoriconazole Glucuronide [periplasm]

454. Glucuronate transport in via proton symport Dihydroxyvoriconazole Glucuronide, periplasmatic
   Dihydroxyvoriconazole Glucuronide [periplasm] + H+ [periplasm] → Dihydroxyvoriconazole Glucuronide [cytosol] + H+ [cytosol]

455. beta-glucuronidase reaction product export Dihydroxyvoriconazole, periplasmatic
   Dihydroxyvoriconazole [cytosol] → Dihydroxyvoriconazole [periplasm]

456. Dihydroxyvoriconazole diffusion extracellular to periplasm
   Dihydroxyvoriconazole [extracellular space] ⇌ Dihydroxyvoriconazole [periplasm]

457. 2-deoxy-D-ribose diffusion extracellular to periplasm
   2-deoxy-D-ribose [extracellular space] ⇌ 2-deoxy-D-ribose [periplasm]

458. Deoxyribose transport via ABC system, periplasmatic
   ATP [cytosol] + 2-deoxy-D-ribose [periplasm] + H2O [cytosol] → ADP [cytosol] + 2-deoxy-D-ribose [cytosol] + H+ [cytosol] + phosphate [cytosol]

459. Deoxyuridine diffusion extracellular to periplasm
   Deoxyuridine [extracellular space] ⇌ Deoxyuridine [periplasm]

460. deoxyuridine transport in via proton symport, periplasmatic
   Deoxyuridine [periplasm] + H+ [periplasm] → Deoxyuridine [cytosol] + H+ [cytosol]

461. Dextrorphan O-Glucuronide diffusion extracellular to periplasm
   Dextrorphan O-Glucuronide [extracellular space] ⇌ Dextrorphan O-Glucuronide [periplasm]

462. Glucuronate transport in via proton symport Dextrorphan O-Glucuronide, periplasmatic
   Dextrorphan O-Glucuronide [periplasm] + H+ [periplasm] → Dextrorphan O-Glucuronide [cytosol] + H+ [cytosol]

463. beta-glucuronidase reaction product export Dextrorphan, periplasmatic
   Dextrorphan [cytosol] → Dextrorphan [periplasm]

464. Dextrorphan diffusion extracellular to periplasm
   Dextrorphan [extracellular space] ⇌ Dextrorphan [periplasm]

465. Efavirenz Glucuronide diffusion extracellular to periplasm
   Efavirenz Glucuronide [extracellular space] ⇌ Efavirenz Glucuronide [periplasm]

466. Glucuronate transport in via proton symport Efavirenz Glucuronide, periplasmatic
   Efavirenz Glucuronide [periplasm] + H+ [periplasm] → Efavirenz Glucuronide [cytosol] + H+ [cytosol]

467. beta-glucuronidase reaction product export Efavirenz, periplasmatic
   Efavirenz [cytosol] → Efavirenz [periplasm]

468. Efavirenz diffusion extracellular to periplasm
   Efavirenz [extracellular space] ⇌ Efavirenz [periplasm]

469. Eltrombopag Glucuronide (M2) diffusion extracellular to periplasm
   Eltrombopag Glucuronide (M2) [extracellular space] ⇌ Eltrombopag Glucuronide (M2) [periplasm]

470. Glucuronate transport in via proton symport Eltrombopag Glucuronide (M2), periplasmatic
   Eltrombopag Glucuronide (M2) [periplasm] + H+ [periplasm] → Eltrombopag Glucuronide (M2) [cytosol] + H+ [cytosol]

471. Eltrombopag M3 (Glucuronide Conjugate) diffusion extracellular to periplasm
   Eltrombopag M3 (Glucuronide Conjugate) [extracellular space] ⇌ Eltrombopag M3 (Glucuronide Conjugate) [periplasm]

472. Glucuronate transport in via proton symport Eltrombopag M3 (Glucuronide Conjugate), periplasmatic
   Eltrombopag M3 (Glucuronide Conjugate) [periplasm] + H+ [periplasm] → Eltrombopag M3 (Glucuronide Conjugate) [cytosol] + H+ [cytosol]

473. Eltrombopag M4 (Glucuronide Conjugate) diffusion extracellular to periplasm
   Eltrombopag M4 (Glucuronide Conjugate) [extracellular space] ⇌ Eltrombopag M4 (Glucuronide Conjugate) [periplasm]

474. Glucuronate transport in via proton symport Eltrombopag M4 (Glucuronide Conjugate), periplasmatic
   Eltrombopag M4 (Glucuronide Conjugate) [periplasm] + H+ [periplasm] → Eltrombopag M4 (Glucuronide Conjugate) [cytosol] + H+ [cytosol]

475. beta-glucuronidase reaction product export Eltrombopag, periplasmatic
   Eltrombopag [cytosol] → Eltrombopag [periplasm]

476. Eltrombopag diffusion extracellular to periplasm
   Eltrombopag [extracellular space] ⇌ Eltrombopag [periplasm]

477. 17beta-estradiol 3-glucosiduronic acid diffusion extracellular to periplasm
   17beta-estradiol 3-glucosiduronic acid [extracellular space] ⇌ 17beta-estradiol 3-glucosiduronic acid [periplasm]

478. Glucuronate transport in via proton symport estradiol-17-glucuronide, periplasmatic
   17beta-estradiol 3-glucosiduronic acid [periplasm] + H+ [periplasm] → 17beta-estradiol 3-glucosiduronic acid [cytosol] + H+ [cytosol]

479. beta-glucuronidase reaction product export estradiol, periplasmatic
   Estradiol c [cytosol] → Estradiol c [periplasm]

480. estradiol diffusion extracellular to periplasm
   Estradiol c [extracellular space] ⇌ Estradiol c [periplasm]

481. 16-Glucuronide-estriol diffusion extracellular to periplasm
   16-Glucuronide-estriol [extracellular space] ⇌ 16-Glucuronide-estriol [periplasm]

482. Glucuronate transport in via proton symport estriol-16-glucuronide, periplasmatic
   16-Glucuronide-estriol [periplasm] + H+ [periplasm] → 16-Glucuronide-estriol [cytosol] + H+ [cytosol]

483. beta-glucuronidase reaction product export estriol, periplasmatic
   Estriol c [cytosol] → Estriol c [periplasm]

484. estriol diffusion extracellular to periplasm
   Estriol c [extracellular space] ⇌ Estriol c [periplasm]

485. estrone 3-glucosiduronic acid diffusion extracellular to periplasm
   estrone 3-glucosiduronic acid [extracellular space] ⇌ estrone 3-glucosiduronic acid [periplasm]

486. Glucuronate transport in via proton symport Estrone-3-glucuronide, periplasmatic
   estrone 3-glucosiduronic acid [periplasm] + H+ [periplasm] → estrone 3-glucosiduronic acid [cytosol] + H+ [cytosol]

487. estrone diffusion extracellular to periplasm
   Estrone cytosol [extracellular space] ⇌ Estrone cytosol [periplasm]

488. beta-glucuronidase reaction product export estrone, periplasmatic
   Estrone cytosol [cytosol] → Estrone cytosol [periplasm]

489. etha[c] diffusion extracellular to periplasm
   Ethanolamine [extracellular space] ⇌ Ethanolamine [periplasm]

490. Ethanolamine transport in via proton symport, periplasmatic
   Ethanolamine [periplasm] + H+ [periplasm] → Ethanolamine [cytosol] + H+ [cytosol]

491. ethanesulfonate diffusion extracellular to periplasm
   ethanesulfonate [extracellular space] ⇌ ethanesulfonate [periplasm]

492. ethanesulfonate transport via ABC system, periplasmatic
   ATP [cytosol] + ethanesulfonate [periplasm] + H2O [cytosol] → ADP [cytosol] + ethanesulfonate [cytosol] + H+ [cytosol] + phosphate [cytosol]

493. ethanol diffusion extracellular to periplasm
   Ethanol [extracellular space] ⇌ Ethanol [periplasm]

494. ethanol reversible transport via proton symport, periplasmatic
   Ethanol [periplasm] + H+ [periplasm] ⇌ Ethanol [cytosol] + H+ [cytosol]

495. Ezetimibe Glucuronide diffusion extracellular to periplasm
   Ezetimibe Glucuronide [extracellular space] ⇌ Ezetimibe Glucuronide [periplasm]

496. Glucuronate transport in via proton symport Ezetimibe Glucuronide, periplasmatic
   Ezetimibe Glucuronide [periplasm] + H+ [periplasm] → Ezetimibe Glucuronide [cytosol] + H+ [cytosol]

497. beta-glucuronidase reaction product export Ezetimibe, periplasmatic
   Ezetimibe [cytosol] → Ezetimibe [periplasm]

498. Ezetimibe diffusion extracellular to periplasm
   Ezetimibe [extracellular space] ⇌ Ezetimibe [periplasm]

499. formaldehyde diffusion extracellular to periplasm
   formaldehyde [extracellular space] ⇌ formaldehyde [periplasm]

500. Free Diffusion, periplasmatic
   formaldehyde [periplasm] ⇌ formaldehyde [cytosol]

501. 5-Fluorocytosine diffusion extracellular to periplasm
   5-Fluorocytosine [extracellular space] ⇌ 5-Fluorocytosine [periplasm]

502. 5-fluorocytosine transport via Faciliated Diffusion, periplasmatic
   5-Fluorocytosine [periplasm] ⇌ 5-Fluorocytosine [cytosol]

503. Fe2+ diffusion extracellular to periplasm
   Fe2+ [extracellular space] ⇌ Fe2+ [periplasm]

504. iron (II) transport via ABC system, periplasmatic
   ATP [cytosol] + Fe2+ [periplasm] + H2O [cytosol] → ADP [cytosol] + Fe2+ [cytosol] + H+ [cytosol] + phosphate [cytosol]

505. Fe3+ diffusion extracellular to periplasm
   Fe3+ [extracellular space] ⇌ Fe3+ [periplasm]

506. iron (III) transport via ABC system, periplasmatic, EC 3.6.3.30
   ATP [cytosol] + Fe3+ [periplasm] + H2O [cytosol] → ADP [cytosol] + Fe3+ [cytosol] + H+ [cytosol] + phosphate [cytosol]

507. iron III transport, periplasmatic
   Fe3+ [periplasm] → Fe3+ [cytosol]

508. Ferrichrome diffusion extracellular to periplasm
   Ferrichrome [extracellular space] ⇌ Ferrichrome [periplasm]

509. Ferrichrome transport via ABC module, periplasmatic, EC 3.6.3.34
   ATP [cytosol] + Ferrichrome [periplasm] + H2O [cytosol] → ADP [cytosol] + Ferrichrome [cytosol] + H+ [cytosol] + phosphate [cytosol]

510. Folate secretion, periplasmatic
   Folate [cytosol] → Folate [periplasm]

511. Folate diffusion extracellular to periplasm
   Folate [extracellular space] ⇌ Folate [periplasm]

512. Formate diffusion extracellular to periplasm
   Formate [extracellular space] ⇌ Formate [periplasm]

513. formate transport in via proton symport, periplasmatic
   Formate [periplasm] + H+ [periplasm] ⇌ Formate [cytosol] + H+ [cytosol]

514. D-Fructuronate diffusion extracellular to periplasm
   D-Fructuronate [extracellular space] ⇌ D-Fructuronate [periplasm]

515. D-fructuronate transport via proton symport, reversible, periplasmatic
   D-Fructuronate [periplasm] + H+ [periplasm] ⇌ D-Fructuronate [cytosol] + H+ [cytosol]

516. D-Fructose diffusion extracellular to periplasm
   D-Fructose [extracellular space] ⇌ D-Fructose [periplasm]

517. D-fructose transport via PEP:Pyr PTS, periplasmatic
   D-Fructose [periplasm] + Phosphoenolpyruvate [cytosol] → D-Fructose 1-phosphate [cytosol] + Pyruvate [cytosol]

518. L-Fucose 1-phosphate diffusion extracellular to periplasm
   L-Fucose 1-phosphate [extracellular space] ⇌ L-Fucose 1-phosphate [periplasm]

519. Fucose 1-phosphate transport via phosphate antiport, periplasmatic
   L-Fucose 1-phosphate [periplasm] + 2 phosphate [cytosol] ⇌ L-Fucose 1-phosphate [cytosol] + 2 phosphate [periplasm]

520. Fumarate diffusion extracellular to periplasm
   Fumarate [extracellular space] ⇌ Fumarate [periplasm]

521. Fumarate transport via proton symport (2 H), periplasmatic
   Fumarate [periplasm] + 2 H+ [periplasm] → Fumarate [cytosol] + 2 H+ [cytosol]

522. Fumarate transport via diffusion, periplasmatic
   Fumarate [cytosol] ⇌ Fumarate [periplasm]

523. fumarate irreversible transport via symport, periplasmatic
   Fumarate [periplasm] + H+ [periplasm] → Fumarate [cytosol] + H+ [cytosol]

524. fluvstatin-glucuronide diffusion extracellular to periplasm
   fluvstatin-glucuronide [extracellular space] ⇌ fluvstatin-glucuronide [periplasm]

525. Glucuronate transport in via proton symport fluvstatin-glucuronide, periplasmatic
   fluvstatin-glucuronide [periplasm] + H+ [periplasm] → fluvstatin-glucuronide [cytosol] + H+ [cytosol]

526. des-isopropyl-dihydro-fluvastatin-tetranor-glucuronide diffusion extracellular to periplasm
   des-isopropyl-dihydro-fluvastatin-tetranor-glucuronide [extracellular space] ⇌ des-isopropyl-dihydro-fluvastatin-tetranor-glucuronide [periplasm]

527. Glucuronate transport in via proton symport des-isopropyl-dihydro-fluvastatin-tetranor-glucuronide, periplasmatic
   des-isopropyl-dihydro-fluvastatin-tetranor-glucuronide [periplasm] + H+ [periplasm] → des-isopropyl-dihydro-fluvastatin-tetranor-glucuronide [cytosol] + H+ [cytosol]

528. beta-glucuronidase reaction product export des-isopropyl-dihydro-fluvastatin-tetranor, periplasmatic
   des-isopropyl-dihydro-fluvastatin-tetranor [cytosol] → des-isopropyl-dihydro-fluvastatin-tetranor [periplasm]

529. des-isopropyl-dihydro-fluvastatin-tetranor diffusion extracellular to periplasm
   des-isopropyl-dihydro-fluvastatin-tetranor [extracellular space] ⇌ des-isopropyl-dihydro-fluvastatin-tetranor [periplasm]

530. beta-glucuronidase reaction product export fluvastatin, periplasmatic
   fluvastatin [cytosol] → fluvastatin [periplasm]

531. fluvastatin diffusion extracellular to periplasm
   fluvastatin [extracellular space] ⇌ fluvastatin [periplasm]

532. D-Glucose 6-phosphate diffusion extracellular to periplasm
   D-Glucose 6-phosphate [extracellular space] ⇌ D-Glucose 6-phosphate [periplasm]

533. Glucose-6-phosphate transport via phosphate antiport, periplasmatic
   D-Glucose 6-phosphate [periplasm] + 2 phosphate [cytosol] → D-Glucose 6-phosphate [cytosol] + 2 phosphate [periplasm]

534. D-Galactonate diffusion extracellular to periplasm
   D-Galactonate [extracellular space] ⇌ D-Galactonate [periplasm]

535. D-galactonate transport via proton symport, reversible, periplasmatic
   D-Galactonate [periplasm] + H+ [periplasm] ⇌ D-Galactonate [cytosol] + H+ [cytosol]

536. D-Galactarate diffusion extracellular to periplasm
   D-Galactarate [extracellular space] ⇌ D-Galactarate [periplasm]

537. galactarate transport in via proton symport, periplasmatic
   D-Galactarate [periplasm] + H+ [periplasm] ⇌ D-Galactarate [cytosol] + H+ [cytosol]

538. galactitol diffusion extracellular to periplasm
   galactitol [extracellular space] ⇌ galactitol [periplasm]

539. Galactitol transport via PEP:Pyr PTS, periplasmatic
   galactitol [periplasm] + Phosphoenolpyruvate [cytosol] → Galactitol 1-phosphate [cytosol] + Pyruvate [cytosol]

540. galacturonate transport in via proton symport, periplasmatic
   D-Galacturonate [cytosol] + H+ [cytosol] ⇌ D-Galacturonate [periplasm] + H+ [periplasm]

541. D-Galacturonate diffusion extracellular to periplasm
   D-Galacturonate [extracellular space] ⇌ D-Galacturonate [periplasm]

542. D-Galactose diffusion extracellular to periplasm
   D-Galactose [extracellular space] ⇌ D-Galactose [periplasm]

543. D-galactose transport via ABC system, periplasmatic, EC 3.6.3.17
   ATP [cytosol] + D-Galactose [periplasm] + H2O [cytosol] → ADP [cytosol] + D-Galactose [cytosol] + H+ [cytosol] + phosphate [cytosol]

544. Galactose Transport (Uniport), periplasmatic
   D-Galactose [periplasm] ⇌ D-Galactose [cytosol]

545. D-Galactose Transport via Proton Symport, periplasmatic
   D-Galactose [periplasm] + 2 H+ [periplasm] → D-Galactose [cytosol] + 2 H+ [cytosol]

546. D-Glucosamine diffusion extracellular to periplasm
   D-Glucosamine [extracellular space] ⇌ D-Glucosamine [periplasm]

547. D-glucosamine transport via PEP:Pyr PTS, periplasmatic
   D-Glucosamine [periplasm] + Phosphoenolpyruvate [cytosol] → D-Glucosamine 6-phosphate [cytosol] + Pyruvate [cytosol]

548. gamma-butyrobetaine transport, periplasmatic
   gamma-butyrobetaine [cytosol] → gamma-butyrobetaine [periplasm]

549. glucuronide-conjugate of 3-methoxy-acetaminophen diffusion extracellular to periplasm
   glucuronide-conjugate of 3-methoxy-acetaminophen [extracellular space] ⇌ glucuronide-conjugate of 3-methoxy-acetaminophen [periplasm]

550. Glucuronate transport in via proton symport glucuronide-conjugate of 3-methoxy-acetaminophen, periplasmatic
   glucuronide-conjugate of 3-methoxy-acetaminophen [periplasm] + H+ [periplasm] → glucuronide-conjugate of 3-methoxy-acetaminophen [cytosol] + H+ [cytosol]

551. D-gluconate diffusion extracellular to periplasm
   D-gluconate [extracellular space] ⇌ D-gluconate [periplasm]

552. D-gluconate transport via proton symport, reversible, periplasmatic
   D-gluconate [periplasm] + H+ [periplasm] ⇌ D-gluconate [cytosol] + H+ [cytosol]

553. D-glucarate(2-) diffusion extracellular to periplasm
   D-glucarate(2-) [extracellular space] ⇌ D-glucarate(2-) [periplasm]

554. glucarate transport in via proton symport, periplasmatic
   D-glucarate(2-) [periplasm] + H+ [periplasm] ⇌ D-glucarate(2-) [cytosol] + H+ [cytosol]

555. D-glucuronate diffusion extracellular to periplasm
   D-glucuronate [extracellular space] ⇌ D-glucuronate [periplasm]

556. glucuronate transport in via proton symport, periplasmatic
   D-glucuronate [periplasm] + H+ [periplasm] ⇌ D-glucuronate [cytosol] + H+ [cytosol]

557. D-glucose diffusion extracellular to periplasm
   D-glucose [extracellular space] ⇌ D-glucose [periplasm]

558. D-glucose transport via ABC system, periplasmatic, EC 3.6.3.17
   ATP [cytosol] + D-glucose [periplasm] + H2O [cytosol] → ADP [cytosol] + D-glucose [cytosol] + H+ [cytosol] + phosphate [cytosol]

559. D-glucose transport via PEP:Pyr PTS, periplasmatic
   D-glucose [periplasm] + Phosphoenolpyruvate [cytosol] → D-Glucose 6-phosphate [cytosol] + Pyruvate [cytosol]

560. L-glutamine diffusion extracellular to periplasm
   L-glutamine [extracellular space] ⇌ L-glutamine [periplasm]

561. L-glutamine transport via ABC system, periplasmatic, EC 3.6.3.21
   ATP [cytosol] + L-glutamine [periplasm] + H2O [cytosol] → ADP [cytosol] + L-glutamine [cytosol] + H+ [cytosol] + phosphate [cytosol]

562. L-glutamine reversible transport via proton symport, periplasmatic
   L-glutamine [periplasm] + H+ [periplasm] ⇌ L-glutamine [cytosol] + H+ [cytosol]

563. Galantamine Glucuronide diffusion extracellular to periplasm
   Galantamine Glucuronide [extracellular space] ⇌ Galantamine Glucuronide [periplasm]

564. Glucuronate transport in via proton symport Galantamine Glucuronide, periplasmatic
   Galantamine Glucuronide [periplasm] + H+ [periplasm] → Galantamine Glucuronide [cytosol] + H+ [cytosol]

565. beta-glucuronidase reaction product export Galantamine, periplasmatic
   Galantamine [cytosol] → Galantamine [periplasm]

566. Galantamine diffusion extracellular to periplasm
   Galantamine [extracellular space] ⇌ Galantamine [periplasm]

567. L-glutamate diffusion extracellular to periplasm
   L-glutamate [extracellular space] ⇌ L-glutamate [periplasm]

568. L-glutamate transport via ABC system, periplasmatic, EC 3.6.3.21
   ATP [cytosol] + L-glutamate [periplasm] + H2O [cytosol] → ADP [cytosol] + L-glutamate [cytosol] + H+ [cytosol] + phosphate [cytosol]

569. L-glutamate transport in via proton symport, periplasmatic
   L-glutamate [periplasm] + H+ [periplasm] → L-glutamate [cytosol] + H+ [cytosol]

570. Major Facilitator (Mfs) Tcdb:2.A.18.6.3, periplasmatic
   L-glutamate [periplasm] + Sodium [periplasm] → L-glutamate [cytosol] + Sodium [cytosol]

571. Glycyl-L-asparagine diffusion extracellular to periplasm
   Glycyl-L-asparagine [extracellular space] ⇌ Glycyl-L-asparagine [periplasm]

572. Glycyl-L-asparagine transport via ABC system, periplasmatic
   ATP [cytosol] + Glycyl-L-asparagine [periplasm] + H2O [cytosol] → ADP [cytosol] + Glycyl-L-asparagine [cytosol] + H+ [cytosol] + phosphate [cytosol]

573. Glycyl-L-aspartate diffusion extracellular to periplasm
   Glycyl-L-aspartate [extracellular space] ⇌ Glycyl-L-aspartate [periplasm]

574. Glycyl-L-aspartate transport via ABC system, periplasmatic
   ATP [cytosol] + Glycyl-L-aspartate [periplasm] + H2O [cytosol] → ADP [cytosol] + Glycyl-L-aspartate [cytosol] + H+ [cytosol] + phosphate [cytosol]

575. glycine betaine diffusion extracellular to periplasm
   glycine betaine [extracellular space] ⇌ glycine betaine [periplasm]

576. Glycine betaine transport via ABC system, periplasmatic
   ATP [cytosol] + glycine betaine [periplasm] + H2O [cytosol] → ADP [cytosol] + glycine betaine [cytosol] + H+ [cytosol] + phosphate [cytosol]

577. Glycine betaine transport via proton symport, reversible, periplasmatic
   glycine betaine [periplasm] + H+ [periplasm] ⇌ glycine betaine [cytosol] + H+ [cytosol]

578. Glycerol 3-phosphate diffusion extracellular to periplasm
   Glycerol 3-phosphate [extracellular space] ⇌ Glycerol 3-phosphate [periplasm]

579. sn-Glycerol 3-phosphate transport via ABC system, periplasmatic, EC 3.6.3.20
   ATP [cytosol] + Glycerol 3-phosphate [periplasm] + H2O [cytosol] → ADP [cytosol] + Glycerol 3-phosphate [cytosol] + H+ [cytosol] + phosphate [cytosol]

580. glycerol-3-phosphate transport in via proton symport irreversible, periplasmatic
   Glycerol 3-phosphate [periplasm] + H+ [periplasm] → Glycerol 3-phosphate [cytosol] + H+ [cytosol]

581. glycolate diffusion extracellular to periplasm
   glycolate [extracellular space] ⇌ glycolate [periplasm]

582. glycolate transport via proton symport, reversible, periplasmatic
   glycolate [periplasm] + H+ [periplasm] ⇌ glycolate [cytosol] + H+ [cytosol]

583. Gly-Cys diffusion extracellular to periplasm
   Gly-Cys [extracellular space] ⇌ Gly-Cys [periplasm]

584. Gly-Cys ABC transporter, periplasmatic
   ATP [cytosol] + Gly-Cys [periplasm] + H2O [cytosol] → ADP [cytosol] + Gly-Cys [cytosol] + H+ [cytosol] + phosphate [cytosol]

585. Glycerol diffusion extracellular to periplasm
   Glycerol [extracellular space] ⇌ Glycerol [periplasm]

586. Glycerol Transport via Channel, periplasmatic
   Glycerol [cytosol] ⇌ Glycerol [periplasm]

587. Glycyl-L-glutamine diffusion extracellular to periplasm
   Glycyl-L-glutamine [extracellular space] ⇌ Glycyl-L-glutamine [periplasm]

588. Glycyl-L-glutamine transport via ABC system, periplasmatic
   ATP [cytosol] + Glycyl-L-glutamine [periplasm] + H2O [cytosol] → ADP [cytosol] + Glycyl-L-glutamine [cytosol] + H+ [cytosol] + phosphate [cytosol]

589. Glycyl-L-glutamate diffusion extracellular to periplasm
   Glycyl-L-glutamate [extracellular space] ⇌ Glycyl-L-glutamate [periplasm]

590. Glycyl-L-glutamate transport via ABC system, periplasmatic
   ATP [cytosol] + Glycyl-L-glutamate [periplasm] + H2O [cytosol] → ADP [cytosol] + Glycyl-L-glutamate [cytosol] + H+ [cytosol] + phosphate [cytosol]

591. Glycylleucine diffusion extracellular to periplasm
   Glycylleucine [extracellular space] ⇌ Glycylleucine [periplasm]

592. Transport of Glycylleucine by the Apical Pept1 Amino Acid Transporters, periplasmatic
   Glycylleucine [periplasm] + H+ [periplasm] → Glycylleucine [cytosol] + H+ [cytosol]

593. Glycyl-L-methionine diffusion extracellular to periplasm
   Glycyl-L-methionine [extracellular space] ⇌ Glycyl-L-methionine [periplasm]

594. Glycyl-L-methionine transport via ABC system, periplasmatic
   ATP [cytosol] + Glycyl-L-methionine [periplasm] + H2O [cytosol] → ADP [cytosol] + Glycyl-L-methionine [cytosol] + H+ [cytosol] + phosphate [cytosol]

595. Glycylphenylalanine diffusion extracellular to periplasm
   Glycylphenylalanine [extracellular space] ⇌ Glycylphenylalanine [periplasm]

596. Glycyl-L-phenylalanine transport via ABC system, periplasmatic
   ATP [cytosol] + Glycylphenylalanine [periplasm] + H2O [cytosol] → ADP [cytosol] + Glycylphenylalanine [cytosol] + H+ [cytosol] + phosphate [cytosol]

597. Glycylproline diffusion extracellular to periplasm
   Glycylproline [extracellular space] ⇌ Glycylproline [periplasm]

598. Glycyl-L-proline transport via ABC system, periplasmatic
   ATP [cytosol] + Glycylproline [periplasm] + H2O [cytosol] → ADP [cytosol] + Glycylproline [cytosol] + H+ [cytosol] + phosphate [cytosol]

599. Glycyl-L-tyrosine diffusion extracellular to periplasm
   Glycyl-L-tyrosine [extracellular space] ⇌ Glycyl-L-tyrosine [periplasm]

600. Glycyl-L-tyrosine transport via ABC system, periplasmatic
   ATP [cytosol] + Glycyl-L-tyrosine [periplasm] + H2O [cytosol] → ADP [cytosol] + Glycyl-L-tyrosine [cytosol] + H+ [cytosol] + phosphate [cytosol]

601. Glycine diffusion extracellular to periplasm
   Glycine [extracellular space] ⇌ Glycine [periplasm]

602. Glycine Reversible Transport via Proton Symport, periplasmatic
   Glycine [periplasm] + H+ [periplasm] ⇌ Glycine [cytosol] + H+ [cytosol]

603. Gemfibrozil 1-O-Beta-Glucuronide diffusion extracellular to periplasm
   Gemfibrozil 1-O-Beta-Glucuronide [extracellular space] ⇌ Gemfibrozil 1-O-Beta-Glucuronide [periplasm]

604. Glucuronate transport in via proton symport Gemfibrozil 1-O-Beta-Glucuronide, periplasmatic
   Gemfibrozil 1-O-Beta-Glucuronide [periplasm] + H+ [periplasm] → Gemfibrozil 1-O-Beta-Glucuronide [cytosol] + H+ [cytosol]

605. M3 Glucuronide diffusion extracellular to periplasm
   M3 Glucuronide [extracellular space] ⇌ M3 Glucuronide [periplasm]

606. Glucuronate transport in via proton symport M3 Glucuronide, periplasmatic
   M3 Glucuronide [periplasm] + H+ [periplasm] → M3 Glucuronide [cytosol] + H+ [cytosol]

607. beta-glucuronidase reaction product export Gemfibrozil M3 (Benzoic Acid Metabolite), periplasmatic
   Gemfibrozil M3 (Benzoic Acid Metabolite) [cytosol] → Gemfibrozil M3 (Benzoic Acid Metabolite) [periplasm]

608. Gemfibrozil M3 (Benzoic Acid Metabolite) diffusion extracellular to periplasm
   Gemfibrozil M3 (Benzoic Acid Metabolite) [extracellular space] ⇌ Gemfibrozil M3 (Benzoic Acid Metabolite) [periplasm]

609. M2 Glucuronide diffusion extracellular to periplasm
   M2 Glucuronide [extracellular space] ⇌ M2 Glucuronide [periplasm]

610. Glucuronate transport in via proton symport M2 Glucuronide, periplasmatic
   M2 Glucuronide [periplasm] + H+ [periplasm] → M2 Glucuronide [cytosol] + H+ [cytosol]

611. beta-glucuronidase reaction product export Gemfibrozil M2 (Benzyl Alcohol Metabolite), periplasmatic
   Gemfibrozil M2 (Benzyl Alcohol Metabolite) [cytosol] → Gemfibrozil M2 (Benzyl Alcohol Metabolite) [periplasm]

612. Gemfibrozil M2 (Benzyl Alcohol Metabolite) diffusion extracellular to periplasm
   Gemfibrozil M2 (Benzyl Alcohol Metabolite) [extracellular space] ⇌ Gemfibrozil M2 (Benzyl Alcohol Metabolite) [periplasm]

613. M1 Glucuronide diffusion extracellular to periplasm
   M1 Glucuronide [extracellular space] ⇌ M1 Glucuronide [periplasm]

614. Glucuronate transport in via proton symport M1 Glucuronide, periplasmatic
   M1 Glucuronide [periplasm] + H+ [periplasm] → M1 Glucuronide [cytosol] + H+ [cytosol]

615. beta-glucuronidase reaction product export Gemfibrozil M1 (4-Ring Hydroxylated Metabolite), periplasmatic
   Gemfibrozil M1 (4-Ring Hydroxylated Metabolite) [cytosol] → Gemfibrozil M1 (4-Ring Hydroxylated Metabolite) [periplasm]

616. Gemfibrozil M1 (4-Ring Hydroxylated Metabolite) diffusion extracellular to periplasm
   Gemfibrozil M1 (4-Ring Hydroxylated Metabolite) [extracellular space] ⇌ Gemfibrozil M1 (4-Ring Hydroxylated Metabolite) [periplasm]

617. beta-glucuronidase reaction product export Gemfibrozil, periplasmatic
   Gemfibrozil [cytosol] → Gemfibrozil [periplasm]

618. Gemfibrozil diffusion extracellular to periplasm
   Gemfibrozil [extracellular space] ⇌ Gemfibrozil [periplasm]

619. Guanosine diffusion extracellular to periplasm
   Guanosine [extracellular space] ⇌ Guanosine [periplasm]

620. Guanosine Transport in via Proton Symport Reversible, periplasmatic
   Guanosine [periplasm] + H+ [periplasm] ⇌ Guanosine [cytosol] + H+ [cytosol]

621. glucuronide-thiomethyl-acetaminophen conjugate diffusion extracellular to periplasm
   glucuronide-thiomethyl-acetaminophen conjugate [extracellular space] ⇌ glucuronide-thiomethyl-acetaminophen conjugate [periplasm]

622. Glucuronate transport in via proton symport glucuronide-thiomethyl-acetaminophen conjugate, periplasmatic
   glucuronide-thiomethyl-acetaminophen conjugate [periplasm] + H+ [periplasm] → glucuronide-thiomethyl-acetaminophen conjugate [cytosol] + H+ [cytosol]

623. Water diffusion extracellular to periplasm
   H2O [extracellular space] ⇌ H2O [periplasm]

624. H2O Transport via Diffusion, periplasmatic
   H2O [periplasm] ⇌ H2O [cytosol]

625. hydrogen transport, periplasmatic
   Hydrogen [cytosol] ⇌ Hydrogen [periplasm]

626. Hydrogen diffusion extracellular to periplasm
   Hydrogen [extracellular space] ⇌ Hydrogen [periplasm]

627. Hexadecanoate (n-C16:0) diffusion extracellular to periplasm
   Hexadecanoate (n-C16:0) [extracellular space] ⇌ Hexadecanoate (n-C16:0) [periplasm]

628. Hexadecanoate transport via proton symport, periplasmatic
   H+ [periplasm] + Hexadecanoate (n-C16:0) [periplasm] → H+ [cytosol] + Hexadecanoate (n-C16:0) [cytosol]

629. hexanesulfonate diffusion extracellular to periplasm
   hexanesulfonate [extracellular space] ⇌ hexanesulfonate [periplasm]

630. hexanesulfonate transport via ABC system, periplasmatic
   ATP [cytosol] + H2O [cytosol] + hexanesulfonate [periplasm] → ADP [cytosol] + H+ [cytosol] + hexanesulfonate [cytosol] + phosphate [cytosol]

631. Mercury (Hg+2) ABC transporter, periplasmatic
   ATP [cytosol] + H2O [cytosol] + Hg2+ [cytosol] → ADP [cytosol] + H+ [cytosol] + Hg2+ [periplasm] + phosphate [cytosol]

632. Hg2+ diffusion extracellular to periplasm
   Hg2+ [extracellular space] ⇌ Hg2+ [periplasm]

633. L-histidine diffusion extracellular to periplasm
   L-histidine [extracellular space] ⇌ L-histidine [periplasm]

634. L-histidine transport via ABC system, periplasmatic, EC 3.6.3.21
   ATP [cytosol] + H2O [cytosol] + L-histidine [periplasm] → ADP [cytosol] + H+ [cytosol] + L-histidine [cytosol] + phosphate [cytosol]

635. L-histidine reversible transport via proton symport, periplasmatic
   H+ [periplasm] + L-histidine [periplasm] ⇌ H+ [cytosol] + L-histidine [cytosol]

636. Hesperetin 3,7-Diglucuronide diffusion extracellular to periplasm
   Hesperetin 3,7-Diglucuronide [extracellular space] ⇌ Hesperetin 3,7-Diglucuronide [periplasm]

637. Glucuronate transport in via proton symport Hesperetin 3 7-Diglucuronide, periplasmatic
   H+ [periplasm] + Hesperetin 3,7-Diglucuronide [periplasm] → H+ [cytosol] + Hesperetin 3,7-Diglucuronide [cytosol]

638. Hesperetin 3-O-Glucuronide 7-Sulfate diffusion extracellular to periplasm
   Hesperetin 3-O-Glucuronide 7-Sulfate [extracellular space] ⇌ Hesperetin 3-O-Glucuronide 7-Sulfate [periplasm]

639. Glucuronate transport in via proton symport Hesperetin 3-O-Glucuronide 7-Sulfate, periplasmatic
   H+ [periplasm] + Hesperetin 3-O-Glucuronide 7-Sulfate [periplasm] → H+ [cytosol] + Hesperetin 3-O-Glucuronide 7-Sulfate [cytosol]

640. Hesperetin 3-O-Glucuronide (Aglycone Of Hesperidin) diffusion extracellular to periplasm
   Hesperetin 3-O-Glucuronide (Aglycone Of Hesperidin) [extracellular space] ⇌ Hesperetin 3-O-Glucuronide (Aglycone Of Hesperidin) [periplasm]

641. Glucuronate transport in via proton symport Hesperetin 3-O-Glucuronide (Aglycone Of Hesperidin), periplasmatic
   H+ [periplasm] + Hesperetin 3-O-Glucuronide (Aglycone Of Hesperidin) [periplasm] → H+ [cytosol] + Hesperetin 3-O-Glucuronide (Aglycone Of Hesperidin) [cytosol]

642. beta-glucuronidase reaction product export Hesperetin 3-O-Glucuronide (Aglycone Of Hesperidin), periplasmatic
   Hesperetin 3-O-Glucuronide (Aglycone Of Hesperidin) [cytosol] → Hesperetin 3-O-Glucuronide (Aglycone Of Hesperidin) [periplasm]

643. beta-glucuronidase reaction product export Hesperetin 3-O-Sulfate, periplasmatic
   Hesperetin 3-O-Sulfate [cytosol] → Hesperetin 3-O-Sulfate [periplasm]

644. Hesperetin 3-O-Sulfate diffusion extracellular to periplasm
   Hesperetin 3-O-Sulfate [extracellular space] ⇌ Hesperetin 3-O-Sulfate [periplasm]

645. Hesperetin 7-O-Glucuronide 3-Sulfate diffusion extracellular to periplasm
   Hesperetin 7-O-Glucuronide 3-Sulfate [extracellular space] ⇌ Hesperetin 7-O-Glucuronide 3-Sulfate [periplasm]

646. Glucuronate transport in via proton symport Hesperetin 7-O-Glucuronide 3-Sulfate, periplasmatic
   H+ [periplasm] + Hesperetin 7-O-Glucuronide 3-Sulfate [periplasm] → H+ [cytosol] + Hesperetin 7-O-Glucuronide 3-Sulfate [cytosol]

647. Hesperetin 7-O-Glucuronide (Aglycone Of Hesperidin) diffusion extracellular to periplasm
   Hesperetin 7-O-Glucuronide (Aglycone Of Hesperidin) [extracellular space] ⇌ Hesperetin 7-O-Glucuronide (Aglycone Of Hesperidin) [periplasm]

648. Glucuronate transport in via proton symport Hesperetin 7-O-Glucuronide (Aglycone Of Hesperidin), periplasmatic
   H+ [periplasm] + Hesperetin 7-O-Glucuronide (Aglycone Of Hesperidin) [periplasm] → H+ [cytosol] + Hesperetin 7-O-Glucuronide (Aglycone Of Hesperidin) [cytosol]

649. beta-glucuronidase reaction product export Hesperetin 7-O-Glucuronide (Aglycone Of Hesperidin), periplasmatic
   Hesperetin 7-O-Glucuronide (Aglycone Of Hesperidin) [cytosol] → Hesperetin 7-O-Glucuronide (Aglycone Of Hesperidin) [periplasm]

650. beta-glucuronidase reaction product export Hesperetin 7-O-Sulfate, periplasmatic
   Hesperetin 7-O-Sulfate [cytosol] → Hesperetin 7-O-Sulfate [periplasm]

651. Hesperetin 7-O-Sulfate diffusion extracellular to periplasm
   Hesperetin 7-O-Sulfate [extracellular space] ⇌ Hesperetin 7-O-Sulfate [periplasm]

652. beta-glucuronidase reaction product export Hesperetin, periplasmatic
   Hesperetin [cytosol] → Hesperetin [periplasm]

653. Hesperetin diffusion extracellular to periplasm
   Hesperetin [extracellular space] ⇌ Hesperetin [periplasm]

654. Hypoxanthine diffusion extracellular to periplasm
   Hypoxanthine [extracellular space] ⇌ Hypoxanthine [periplasm]

655. Hypoxanthine transport irreversible, periplasmatic
   Hypoxanthine [periplasm] → Hypoxanthine [cytosol]

656. proton diffusion extracellular to periplasm
   H+ [extracellular space] ⇌ H+ [periplasm]

657. ibuprofen acyl glucuronide diffusion extracellular to periplasm
   ibuprofen acyl glucuronide [extracellular space] ⇌ ibuprofen acyl glucuronide [periplasm]

658. Glucuronate transport in via proton symport ibuprofen acyl glucuronide, periplasmatic
   H+ [periplasm] + ibuprofen acyl glucuronide [periplasm] → H+ [cytosol] + ibuprofen acyl glucuronide [cytosol]

659. beta-glucuronidase reaction product export ibuprofen-S, periplasmatic
   ibuprofen-S [cytosol] → ibuprofen-S [periplasm]

660. ibuprofen-S diffusion extracellular to periplasm
   ibuprofen-S [extracellular space] ⇌ ibuprofen-S [periplasm]

661. L-Idonate diffusion extracellular to periplasm
   L-Idonate [extracellular space] ⇌ L-Idonate [periplasm]

662. L-idonate transport via proton symport, reversible, periplasmatic, EC 3.6.3
   H+ [periplasm] + L-Idonate [periplasm] ⇌ H+ [cytosol] + L-Idonate [cytosol]

663. L-isoleucine diffusion extracellular to periplasm
   L-isoleucine [extracellular space] ⇌ L-isoleucine [periplasm]

664. L-isoleucine transport via ABC system, periplasmatic
   ATP [cytosol] + H2O [cytosol] + L-isoleucine [periplasm] → ADP [cytosol] + H+ [cytosol] + L-isoleucine [cytosol] + phosphate [cytosol]

665. L-isoleucine reversible transport via proton symport, periplasmatic
   H+ [periplasm] + L-isoleucine [periplasm] ⇌ H+ [cytosol] + L-isoleucine [cytosol]

666. Indomethacin Glucuronide diffusion extracellular to periplasm
   Indomethacin Glucuronide [extracellular space] ⇌ Indomethacin Glucuronide [periplasm]

667. Glucuronate transport in via proton symport Indomethacin Glucuronide, periplasmatic
   H+ [periplasm] + Indomethacin Glucuronide [periplasm] → H+ [cytosol] + Indomethacin Glucuronide [cytosol]

668. beta-glucuronidase reaction product export Indomethacin, periplasmatic
   Indomethacin [cytosol] → Indomethacin [periplasm]

669. Indomethacin diffusion extracellular to periplasm
   Indomethacin [extracellular space] ⇌ Indomethacin [periplasm]

670. indole-3-acetate diffusion extracellular to periplasm
   indole-3-acetate [extracellular space] ⇌ indole-3-acetate [periplasm]

671. Indole-3-acetate transport in via proton symport reversible, periplasmatic
   H+ [periplasm] + indole-3-acetate [periplasm] ⇌ H+ [cytosol] + indole-3-acetate [cytosol]

672. Indole diffusion extracellular to periplasm
   Indole [extracellular space] ⇌ Indole [periplasm]

673. Indole transport via proton symport, reversible, periplasmatic
   H+ [periplasm] + Indole [periplasm] ⇌ H+ [cytosol] + Indole [cytosol]

674. Inosine diffusion extracellular to periplasm
   Inosine [extracellular space] ⇌ Inosine [periplasm]

675. Inosine Transport in via Proton Symport, Reversible, periplasmatic
   H+ [periplasm] + Inosine [periplasm] ⇌ H+ [cytosol] + Inosine [cytosol]

676. Indanyl Glucuronide M1 diffusion extracellular to periplasm
   Indanyl Glucuronide M1 [extracellular space] ⇌ Indanyl Glucuronide M1 [periplasm]

677. Glucuronate transport in via proton symport Indanyl Glucuronide M1, periplasmatic
   H+ [periplasm] + Indanyl Glucuronide M1 [periplasm] → H+ [cytosol] + Indanyl Glucuronide M1 [cytosol]

678. beta-glucuronidase reaction product export Indinavir, periplasmatic
   Indinavir [cytosol] → Indinavir [periplasm]

679. Indinavir diffusion extracellular to periplasm
   Indinavir [extracellular space] ⇌ Indinavir [periplasm]

680. Isethionic acid diffusion extracellular to periplasm
   Isethionic acid [extracellular space] ⇌ Isethionic acid [periplasm]

681. isethionate transport via ABC system, periplasmatic
   ATP [cytosol] + H2O [cytosol] + Isethionic acid [periplasm] → ADP [cytosol] + H+ [cytosol] + Isethionic acid [cytosol] + phosphate [cytosol]

682. Isoniazid diffusion extracellular to periplasm
   Isoniazid [extracellular space] ⇌ Isoniazid [periplasm]

683. Isoniazid permease, periplasmatic
   Isoniazid [periplasm] ⇌ Isoniazid [cytosol]

684. Isosorbide 5-Mononitrate 2-Beta-D-Glucuronide diffusion extracellular to periplasm
   Isosorbide 5-Mononitrate 2-Beta-D-Glucuronide [extracellular space] ⇌ Isosorbide 5-Mononitrate 2-Beta-D-Glucuronide [periplasm]

Subsystem: Transport, periplasmatic